Glutathione metabolism in Staphylococcus aureus subsp aureus M876
Subsystem of AGORA2 Staphylococcus aureus subsp aureus M876, a genome-scale metabolic model of Staphylococcus aureus subsp aureus M876, version 2.01. It holds 6 reactions and 4 genes.

reaction | equation | compartment | EC | gene rule | PMID
(5-Glutamyl)-peptide:amino-acid 5-glutamyltransferase | L-3-Cyanoalanine + L-glutamate + proton ⇌ gamma-Glutamyl-beta-cyanoalanine + Water | cytosol | 2.3.2.2 | SAEG_RS07855 | -
(5-Glutamyl)-peptide:amino-acid 5-glutamyltransferase | L-3-Cyanoalanine + L-glutamate + 2 proton → gamma-Glutamyl-3-aminopropiononitrile + Carbon dioxide + Water | cytosol | 2.3.2.2 | SAEG_RS07855 | -
Alanyl Aminopeptidase (Cys-Gly) | L-cysteinylglycine + Water → L-cysteine + Glycine | cytosol | 3.4.11.1, 3.4.11.2, 3.4.11.23, 3.4.13.-, 3.4.13.18 | SAEG_RS16205 or SAEG_RS11000 or SAEG_RS14255 | -
Gamma-Glutamylcysteine Synthetase | ATP + L-cysteine + L-glutamate → ADP + gamma-L-Glutamyl-L-cysteine + proton + hydrogenphosphate | cytosol | 6.3.2.2 | - | -
Glutathione Synthetase | ATP + gamma-L-Glutamyl-L-cysteine + Glycine → ADP + Reduced glutathione + proton + hydrogenphosphate | cytosol | 6.3.2.3 | - | -
Gamma-glutamyltransferase | L-cysteinylglycine + L-glutamate → Reduced glutathione + Water | cytosol | 2.3.2.2 | SAEG_RS07855 | -

Genes: SAEG_RS07855, SAEG_RS16205, SAEG_RS11000, SAEG_RS14255